Methionine and cysteine metabolism in Bacteroides stercoris
Subsystem of Bifidobacterium stercoris ATCC 43183 (AlGepe/BioDataAnalysis), a genome-scale metabolic model of Bacteroides stercoris. It holds 17 reactions and 15 genes.

reaction | equation | compartment | EC | gene rule | PMID
5MTHCYST: Methyltransferase | H+ + S-Adenosyl-L-homocysteine + 5 Methyltetrahydropteroyltri L glutamate ⇌ S-Adenosyl-L-methionine + Tetrahydropteroyltri L glutamate | cytosol | 2.1.1.- | g.239977.CDS.434 | -
METATr: methionine adenosyltransferase, reversible | H2O + ATP + L-methionine ⇌ phosphate + S-Adenosyl-L-methionine + Diphosphate | cytosol | 2.5.1.6 | g.239977.CDS.1026 | -
AHCYSNS_r: S-adenosylhomocysteine nucleosidase reversible | H2O + S-Adenosyl-L-homocysteine ⇌ Adenine + S-Ribosyl-L-homocysteine | cytosol | 3.2.2.9 | g.239977.CDS.1741 and g.239977.CDS.1741 | -
RHCCE: S-ribosylhomocysteine cleavage enzyme | S-Ribosyl-L-homocysteine → L-homocysteine + 4,5-dihydroxy-2,3-pentanedione | cytosol | 4.4.1.21 | g.239977.CDS.1420 | -
AHSERL3: O-Acetyl-L-homoserine acetate-lyase | O-Acetyl-L-homoserine + Reduced thioredoxin + thiosulfate(2-) ⇌ H+ + acetate + L-homocysteine + Oxidized thioredoxin + Sulfite | cytosol | 2.5.1.49 | g.239977.CDS.1188 or g.239977.CDS.1586 | -
CYSTS: cystathionine beta-synthase | L-homocysteine + L-serine → H2O + L-cystathionine | cytosol | 4.2.1.22 | g.239977.CDS.1652 or g.239977.CDS.1652 | -
CYSTGL: cystathionine g-lyase | H2O + L-cystathionine → Ammonium + 2-Oxobutanoate + L-cysteine | cytosol | 4.4.1.1 | g.239977.CDS.1497 or g.239977.CDS.1389 | -
CYSDS: Cysteine Desulfhydrase | H2O + L-cysteine → Ammonium + pyruvate + Hydrogen sulfide | cytosol | 4.4.1.1 | g.239977.CDS.1497 or g.239977.CDS.1389 | -
AHSERL2: O-acetylhomoserine (thiol)-lyase | O-Acetyl-L-homoserine + Hydrogen sulfide → H+ + acetate + L-homocysteine | cytosol | 2.5.1.49 | g.239977.CDS.1188 or g.239977.CDS.1586 | -
MTHPTGHM: 5 methyltetrahydropteroyltriglutamate homocysteine S methyltransferase | 5 Methyltetrahydropteroyltri L glutamate + L-homocysteine → Tetrahydropteroyltri L glutamate + L-methionine | cytosol | 2.1.1.14 | g.239977.CDS.434 | -
SHSL2: O-succinylhomoserine lyase (H2S), irreversible | Hydrogen sulfide + O-Succinyl-L-homoserine → H+ + L-homocysteine + Succinate | cytosol | 4.2.99.9 | g.239977.CDS.1188 or g.239977.CDS.1586 | -
CYSTL: cystathionine b-lyase | H2O + L-cystathionine → Ammonium + pyruvate + L-homocysteine | cytosol | 4.4.1.8 | g.239977.CDS.632 or g.239977.CDS.665 | -
RHC: ribosylhomocysteinase | H2O + S-Ribosyl-L-homocysteine → D-ribose + L-homocysteine | cytosol | 4.4.1.21 | - | -
HSERTA: homoserine O-trans-acetylase | Acetyl-CoA + L-homoserine ⇌ CoA + O-Acetyl-L-homoserine | cytosol | 2.3.1.31 | g.239977.CDS.489 | -
HSST: homoserine O-succinyltransferase | Succinyl-CoA + L-homoserine → CoA + O-Succinyl-L-homoserine | cytosol | 2.3.1.46 | g.239977.CDS.1274 | -
MCLOR: 3-Mercaptolactate:NAD+ oxidoreductase | NAD+ + 3-Mercaptolactate ⇌ H+ + NADH + 3-mercaptopyruvate | cytosol | 1.1.1.27 | g.239977.CDS.552 | -
r0060: L-serine ammonia-lyase Glycine, serine and threonine metabolism EC:4.3.1.17 | L-serine → Ammonium + pyruvate | cytosol | 4.3.1.17 | g.239977.CDS.1628 and g.239977.CDS.1628 | -

Genes: g.239977.CDS.434, g.239977.CDS.1741, g.239977.CDS.1188, g.239977.CDS.1586, g.239977.CDS.1497, g.239977.CDS.1389, g.239977.CDS.632, g.239977.CDS.665, g.239977.CDS.1652, g.239977.CDS.489, g.239977.CDS.1274, g.239977.CDS.552, g.239977.CDS.1026, g.239977.CDS.1420, g.239977.CDS.1628